gamma-linolenate biosynthesis II (animals) in an organism or community that the file does not name
Subsystem of L_lactis_310 (DriesClose/Validation-PaRMMoSaHN), a genome-scale metabolic model of an organism or community that the file does not name. It holds 33 reactions and 1 gene.

reaction | equation | compartment | EC | gene rule | PMID
rxn00873_c0: Butanoate:CoA ligase (AMP-forming) | ATP + CoA + Butyrate → PPi + H+ + AMP + Butyryl-CoA | cytosol | 6.2.1.2, 6.2.1.3 | MAHDIM_04390 | -
rxn00947_c0: Palmitate:CoA ligase (AMP-forming) | ATP + CoA + Palmitate → PPi + H+ + AMP + Palmitoyl-CoA | cytosol | 6.2.1.2, 6.2.1.3 | MAHDIM_04390 | -
rxn05247_c0: FACOAL140(ISO) | ATP + CoA + fa1 → PPi + AMP + fa1coa | cytosol | 6.2.1.2, 6.2.1.3 | MAHDIM_04390 | -
rxn05248_c0: FACOAL150(anteiso) | ATP + CoA + fa4 → PPi + AMP + fa4coa | cytosol | 6.2.1.2, 6.2.1.3 | MAHDIM_04390 | -
rxn05249_c0: FACOAL150(ISO) | ATP + CoA + fa3 → PPi + AMP + fa3coa | cytosol | 6.2.1.2, 6.2.1.3 | MAHDIM_04390 | -
rxn05250_c0: FACOAL160(ISO) | ATP + CoA + fa6 → PPi + AMP + fa6coa | cytosol | 6.2.1.2, 6.2.1.3 | MAHDIM_04390 | -
rxn05251_c0: FACOAL170(anteiso) | ATP + CoA + fa12 → PPi + AMP + fa12coa | cytosol | 6.2.1.2, 6.2.1.3 | MAHDIM_04390 | -
rxn05252_c0: FACOAL170(ISO) | ATP + CoA + fa11 → PPi + AMP + fa11coa | cytosol | 6.2.1.2, 6.2.1.3 | MAHDIM_04390 | -
rxn05736_c0: acyl-coenzyme A ligase | ATP + CoA + Myristic acid → PPi + H+ + AMP + Myristoyl-CoA | cytosol | 6.2.1.2, 6.2.1.3 | MAHDIM_04390 | -
rxn08448_c0: fatty-acid-CoA ligase (decanoate transport via vectoral Co-A coupling) | ATP [cytosol] + CoA [cytosol] + H+ [extracellular space] + Decanoate [extracellular space] → PPi [cytosol] + 2 H+ [cytosol] + AMP [cytosol] + Decanoyl-CoA [cytosol] | several | 6.2.1.2, 6.2.1.3 | MAHDIM_04390 | -
rxn08449_c0: fatty-acid-CoA ligase (dodecanoate transport via vectoral Co-A coupling) | ATP [cytosol] + CoA [cytosol] + H+ [extracellular space] + ddca [extracellular space] → PPi [cytosol] + 2 H+ [cytosol] + AMP [cytosol] + Lauroyl-CoA [cytosol] | several | 6.2.1.2, 6.2.1.3 | MAHDIM_04390 | -
rxn08450_c0: fatty-acid-CoA ligase (tetradecanoate transport via vectoral Co-A coupling) | ATP [cytosol] + CoA [cytosol] + H+ [extracellular space] + Myristic acid [extracellular space] → PPi [cytosol] + 2 H+ [cytosol] + AMP [cytosol] + Myristoyl-CoA [cytosol] | several | 6.2.1.2, 6.2.1.3 | MAHDIM_04390 | -
rxn08451_c0: fatty-acid-CoA ligase (tetradecenoate transport via vectoral Co-A coupling) | ATP [cytosol] + CoA [cytosol] + H+ [extracellular space] + tetradecenoate [extracellular space] → PPi [cytosol] + H+ [cytosol] + AMP [cytosol] + Tetradecenoyl-CoA [cytosol] | several | 6.2.1.2, 6.2.1.3 | MAHDIM_04390 | -
rxn08452_c0: fatty-acid-CoA ligase (hexadecanoate transport via vectoral Co-A coupling) | ATP [cytosol] + CoA [cytosol] + H+ [extracellular space] + Palmitate [extracellular space] → PPi [cytosol] + 2 H+ [cytosol] + AMP [cytosol] + Palmitoyl-CoA [cytosol] | several | 6.2.1.2, 6.2.1.3 | MAHDIM_04390 | -
rxn08453_c0: fatty-acid-CoA ligase (hexadecenoate transport via vectoral Co-A coupling) | ATP [cytosol] + CoA [cytosol] + H+ [extracellular space] + hexadecenoate [extracellular space] → PPi [cytosol] + H+ [cytosol] + AMP [cytosol] + Hexadecenoyl-CoA [cytosol] | several | 6.2.1.2, 6.2.1.3 | MAHDIM_04390 | -
rxn08454_c0: fatty-acid-CoA ligase (octadecanoate transport via vectoral Co-A coupling) | ATP [cytosol] + CoA [cytosol] + H+ [extracellular space] + ocdca [extracellular space] → PPi [cytosol] + 2 H+ [cytosol] + AMP [cytosol] + strcoa [cytosol] | several | 6.2.1.2, 6.2.1.3 | MAHDIM_04390 | -
rxn08455_c0: fatty-acid-CoA ligase (octadecenoate transport via vectoral Co-A coupling) | ATP [cytosol] + CoA [cytosol] + H+ [extracellular space] + octadecenoate [extracellular space] → PPi [cytosol] + H+ [cytosol] + AMP [cytosol] + Octadecenoyl-CoA [cytosol] | several | 6.2.1.2, 6.2.1.3 | MAHDIM_04390 | -
rxn08456_c0: fatty-acid-CoA ligase (hexanoate transport via vectoral Co-A coupling) | ATP [cytosol] + CoA [cytosol] + H+ [extracellular space] + Hexanoate [extracellular space] → PPi [cytosol] + 2 H+ [cytosol] + AMP [cytosol] + Hexanoyl-CoA [cytosol] | several | 6.2.1.2, 6.2.1.3 | MAHDIM_04390 | -
rxn08457_c0: fatty-acid-CoA ligase (octanoate transport via vectoral Co-A coupling) | ATP [cytosol] + CoA [cytosol] + H+ [extracellular space] + octanoate [extracellular space] → PPi [cytosol] + 2 H+ [cytosol] + AMP [cytosol] + Octanoyl-CoA [cytosol] | several | 6.2.1.2, 6.2.1.3 | MAHDIM_04390 | -
rxn09444_c0: octanoyl-CoA ligase | ATP + CoA + octanoate → PPi + H+ + AMP + Octanoyl-CoA | cytosol | 6.2.1.2, 6.2.1.3 | MAHDIM_04390 | -
rxn09447_c0: fatty-acid--CoA ligase (octadecynoate) | ATP + CoA + octadecynoate → PPi + AMP + Octadecynoyl-CoA | cytosol | 6.2.1.2, 6.2.1.3 | MAHDIM_04390 | -
rxn09449_c0: acyl-coenzyme A ligase | ATP + CoA + ocdca → PPi + H+ + AMP + strcoa | cytosol | 6.2.1.2, 6.2.1.3 | MAHDIM_04390 | -
rxn09452_c0: acyl-coenzyme A ligase | ATP + CoA + ddca → PPi + H+ + AMP + Lauroyl-CoA | cytosol | 6.2.1.2, 6.2.1.3 | MAHDIM_04390 | -
rxn09453_c0: fatty-acid--CoA ligase (decanoate), peroxisomal | ATP + CoA + Decanoate → PPi + H+ + AMP + Decanoyl-CoA | cytosol | 6.2.1.2, 6.2.1.3 | MAHDIM_04390 | -
rxn10019_c0: fatty-acid--CoA ligase (Iso-C16:1) | ATP + CoA + Fatty acid (Iso-C16:1) ⇌ PPi + H+ + AMP + Iso-C16:1 CoA | cytosol | 6.2.1.2, 6.2.1.3 | MAHDIM_04390 | -
rxn10020_c0: fatty-acid--CoA ligase (anteiso-C17:1) | ATP + CoA + Fatty acid (Anteiso-C17:1) ⇌ PPi + H+ + AMP + Anteiso-C17:1 CoA | cytosol | 6.2.1.2, 6.2.1.3 | MAHDIM_04390 | -
rxn10021_c0: fatty-acid--CoA ligase (Iso-C17:1) | ATP + CoA + Fatty acid (Iso-C17:1) ⇌ PPi + H+ + AMP + Iso-C17:1 CoA | cytosol | 6.2.1.2, 6.2.1.3 | MAHDIM_04390 | -
rxn10404_c0: fatty-acid--CoA ligase (Iso-C14:0) | ATP + CoA + fa1 → PPi + AMP + Iso-C14:0 CoA | cytosol | 6.2.1.2, 6.2.1.3 | MAHDIM_04390 | -
rxn10405_c0: fatty-acid--CoA ligase (anteiso-C15:0) | ATP + CoA + fa4 → PPi + AMP + Anteiso-C15:0 CoA | cytosol | 6.2.1.2, 6.2.1.3 | MAHDIM_04390 | -
rxn10406_c0: fatty-acid--CoA ligase (Iso-C15:0) | ATP + CoA + fa3 → PPi + AMP + Iso-C15:0 CoA | cytosol | 6.2.1.2, 6.2.1.3 | MAHDIM_04390 | -
rxn10407_c0: fatty-acid--CoA ligase (Iso-C16:0) | ATP + CoA + fa6 → PPi + AMP + Iso-C16:0 CoA | cytosol | 6.2.1.2, 6.2.1.3 | MAHDIM_04390 | -
rxn10409_c0: fatty-acid--CoA ligase (Iso-C17:0) | ATP + CoA + fa11 → PPi + AMP + Iso-C17:0 CoA | cytosol | 6.2.1.2, 6.2.1.3 | MAHDIM_04390 | -
rxn12282_c0: acyl coa transferase (c18:1(c9)) | ATP + CoA + Oleate → PPi + H+ + AMP + cis-octadec-9-enoyl-coa | cytosol | 6.2.1.2, 6.2.1.3 | MAHDIM_04390 | -